universe_bacteria (cdanielmachado/carveme): Nucleotides and nucleic acids
Organism: an organism or community that the file does not name
14 reactions.
The model file names no subsystems; reactions are grouped by the subsystem or pathway that their identifiers have in BiGG, VMH, KEGG or MetaCyc, so a group may be only a fragment of its pathway.

reaction | equation | compartment | EC | gene rule | PMID
3NUCLE1: 3  nucleotidase  3  AMP | 3 AMP + H2O <-> Adenosine + Phosphate | cytosol | 3.1.3.6 | - | -
3NUCLE2: 3  nucleotidase  3  UMP | 3 UMP + H2O <-> Phosphate + Uridine | cytosol | 3.1.3.6 | - | -
3NUCLE3: 3  nucleotidase  3  cMP | 3 CMP + H2O <-> Cytidine + Phosphate | cytosol | 3.1.3.6 | - | -
3NUCLE4: 3  nucleotidase  guanosine 3  phosphate | Guanosine 3 phosphate + H2O <-> Guanosine + Phosphate | cytosol | 3.1.3.6 | - | -
ADADir: Deoxycytidine kinase | ATP + Deoxycytidine -> ADP + DCMP + H+ | cytosol | 2.7.1.145, 2.7.1.213, 2.7.1.74 | - | -
DINSK: Deoxyinosine kinase | ATP + Deoxyinosine -> ADP + DIMP C10H12N4O7P + H+ | cytosol | - | - | -
NADK1: NAD kinase  GTP | GTP + NAD+ -> GDP + H+ + NADP+ | cytosol | 2.7.1.23 | - | -
NADK2: NAD kinase  dATP | DATP + NAD+ -> DADP + H+ + NADP+ | cytosol | 2.7.1.23 | - | -
NADK3: NAD kinase  dGTP | DGTP + NAD+ -> DGDP + H+ + NADP+ | cytosol | 2.7.1.23 | - | -
NADK4: NAD kinase  dCTP | DCTP + NAD+ -> DCDP + H+ + NADP+ | cytosol | 2.7.1.23 | - | -
NADK5: NAD kinase  dTTP | DTTP + NAD+ -> DTDP + H+ + NADP+ | cytosol | 2.7.1.23 | - | -
PRFGS_1: Phosphoribosylformylglycinamidine synthase | ATP + N2-Formyl-N1-(5-phospho-D-ribosyl)glycinamide + L-Glutamine + H2O -> ADP + 2-(Formamido)-N1-(5-phospho-D-ribosyl)acetamidine + L-Glutamate + 2 H+ + Phosphate | cytosol | 6.3.5.3 | - | -
PRAIS_1: Phosphoribosylaminoimidazole synthetase | ATP + 2-(Formamido)-N1-(5-phospho-D-ribosyl)acetamidine -> ADP + 5-amino-1-(5-phospho-D-ribosyl)imidazole + H+ + Phosphate | cytosol | 6.3.3.1 | - | -
URIC: Uricase | 2 H2O + O2 + Urate -> Allantoin + CO2 + Hydrogen peroxide | cytosol | 1.7.3.3 | - | -